genome-scale metabolic model for Pseudomonas aeruginosa PAO1 (medeirosfilho1/Integration-paeruginosa): Peptidoglycan biosynthesis
Organism: Pseudomonas aeruginosa PAO1
60 reactions and 41 genes.

reaction | equation | compartment | EC | gene rule | PMID
rxn00193: L-Glutamate racemase | L-Glutamate ⇌ D-Glutamate | cytosol | 5.1.1.3 | murI [PA4662] | -
rxn02008: UDP-N-acetylmuramoyl-L-alanine:D-glutamate ligase(ADP-forming) | ATP + D-Glutamate + UDP-N-acetylmuramoyl-L-alanine → ADP + Phosphate + H+ + UDP-N-acetylmuramoyl-L-alanyl-D-glutamate | cytosol | 6.3.2.9 | murD [PA4414] | -
rxn02011: UDP-N-acetylmuramoyl-L-alanyl-D-glutamate:meso-2,6- | ATP + meso-2,6-Diaminopimelate + UDP-N-acetylmuramoyl-L-alanyl-D-glutamate → ADP + Phosphate + H+ + UDP-N-acetylmuramoyl-L-alanyl-D-gamma-glutamyl-meso-2-6-diaminopimelate | cytosol | 6.3.2.13 | murE [PA4417] | -
rxn03164: UDP-N-acetylmuramoyl-L-alanyl-D-glutamyl-meso-2,6- | ATP + Ala-Ala + UDP-N-acetylmuramoyl-L-alanyl-D-gamma-glutamyl-meso-2-6-diaminopimelate → ADP + Phosphate + H+ + UDP-N-acetylmuramoyl-L-alanyl-D-glutamyl-6-carboxy-L-lysyl-D-alanyl- D-alanine | cytosol | 6.3.2.10, 6.3.2.15 | murF [PA4416] | -
rxn03904: UDPMurAc(oyl-L-Ala-D-gamma-Glu-L-Lys-D-Ala-D-Ala):undecaprenyl- | UMP + Undecaprenyl-diphospho-N-acetylmuramoyl-L-alanyl-D-glutamyl-meso-2-6-diaminopimeloyl-D-alanyl-D-alanine ⇌ Undecaprenylphosphate + UDP-N-acetylmuramoyl-L-alanyl-D-glutamyl-6-carboxy-L-lysyl-D-alanyl- D-alanine | cytosol | 2.7.8.13 | mraY [PA4415] | -
rxn03903: UDPMurAc(oyl-L-Ala-D-gamma-Glu-L-Lys-D-Ala-D-Ala):undecaprenyl- | UMP + MurAc(oyl-L-Ala-D-gamma-Glu-L-Lys-D-Ala-D-Ala)-diphospho- undecaprenol ⇌ Undecaprenylphosphate + UDPMurAc(oyl-L-Ala-D-gamma-Glu-L-Lys-D-Ala-D-Ala) | cytosol | 2.7.8.13 | mraY [PA4415] | -
rxn00461: Phosphoenolpyruvate:UDP-N-acetyl-D-glucosamine | Phosphate + H+ + UDP-N-acetylglucosamine enolpyruvate ⇌ UDP-N-acetylglucosamine + Phosphoenolpyruvate | cytosol | 2.5.1.7 | murA [PA4450] | -
rxn03408: UDP-N-acetylglucosamine-N-acetylmuramyl-(pentapeptide)pyrophosphoryl-undecaprenol N-acetylglucosamine transferase | UDP + Undecaprenyl-diphospho-N-acetylmuramoyl--N-acetylglucosamine-L-ala-D-glu-meso-2-6-diaminopimeloyl-D-ala-D-ala ⇌ UDP-N-acetylglucosamine + Undecaprenyl-diphospho-N-acetylmuramoyl-L-alanyl-D-glutamyl-meso-2-6-diaminopimeloyl-D-alanyl-D-alanine | cytosol | 2.4.1.227 | murG [PA4412] | -
rxn03933: UDP-N-acetylglucosamine-N-acetylmuramyl-(pentapeptide)pyrophosphoryl-undecaprenol N-acetylglucosamine transferase | UDP + Undecaprenyl-diphospho-N-acetylmuramoyl-(N-acetylglucosamine)-L-alanyl-gamma-D-glutamyl-L-lysyl-D-alanyl-D-alanine ⇌ UDP-N-acetylglucosamine + MurAc(oyl-L-Ala-D-gamma-Glu-L-Lys-D-Ala-D-Ala)-diphospho- undecaprenol | cytosol | 2.4.1.227 | murG [PA4412] | -
rxn02285: UDP-N-acetylmuramate:NADP+ oxidoreductase | NADPH + H+ + UDP-N-acetylglucosamine enolpyruvate → NADP + UDP-MurNAc | cytosol | 1.1.1.158, 1.3.1.98 | murB [PA2977] | -
rxn02286: UDP-N-acetylmuramate:L-alanine ligase (ADP-forming) | ATP + L-Alanine + UDP-MurNAc → ADP + Phosphate + H+ + UDP-N-acetylmuramoyl-L-alanine | cytosol | 6.3.2.8 | murC [PA4411] | -
rxn03406: Undecaprenyl-diphospho-N-acetylmuramoyl-(N-acetylglucosamine)- | ATP + NH3 + Undecaprenyl-diphospho-N-acetylmuramoyl-(N-acetylglucosamine)-L-alanyl-D-glutamyl-L-lysyl-D-alanyl-D-alanine → ADP + Phosphate + H+ + Undecaprenyl-diphospho-N-acetylmuramoyl-(N-acetylglucosamine)-L-alanyl-D-glutaminyl-L-lysyl-D-alanyl-D-alanine | cytosol | 6.3.1.2 | glnA [PA5119] | -
rxn03407: Undecaprenyl-diphospho-N-acetylmuramoyl-(N-acetylglucosamine)- | ATP + NH3 + Undecaprenyl-diphospho-N-acetylmuramoyl-(N-acetylglucosamine)-L-alanyl-gamma-D-glutamyl-L-lysyl-D-alanyl-D-alanine → ADP + Phosphate + H+ + Undecaprenyl-diphospho-N-acetylmuramoyl-(N-acetylglucosamine)-L-alanyl-D-isoglutaminyl-L-lysyl-D-alanyl-D-alanine | cytosol | 6.3.5.- | glnA [PA5119] | -
rxn03900: ATP:undecaprenol phosphotransferase | ATP + Undecaprenol → ADP + Undecaprenylphosphate | cytosol | 2.7.1.66 | bacA [PA1959] | -
rxn08076: N-Acetyl-D-glucosamine(anhydrous)N-Acetylmuramyl-tetrapeptide amidase | H2O + N-Acetyl-D-glucosamine(anhydrous)N-Acetylmuramyl-tetrapeptide → L-alanine-D-glutamate-meso-2,6-diaminoheptanedioate-D-alanine + N-Acetyl-D-glucosamine(anhydrous)N-Acetylmuramic acid | cytosol | - | (ampDh3 [PA0807]) or (ampD [PA4522]) or (ampDh2 [PA5485]) | -
rxn08007: tetrapeptide L,D-carboxypeptidase | H2O + L-alanine-D-glutamate-meso-2,6-diaminoheptanedioate-D-alanine → D-Alanine + L-alanine-D-glutamate-meso-2,6-diaminoheptanedioate | cytosol | - | PA5198 | -
rxn08773: L-alanyl-gamma-D-glutamyl-meso-diaminopimelate hydrolase | H2O + L-alanine-D-glutamate-meso-2,6-diaminoheptanedioate → meso-2,6-Diaminopimelate + L-alanine-D-glutamate | cytosol | - | null | -
rxn08080: N-Acetyl-D-glucosamine(anhydrous)N-Acetylmuramyl beta -1,4-N-acetylglucosaminidase | H2O + N-Acetyl-D-glucosamine(anhydrous)N-Acetylmuramic acid → N-Acetyl-D-glucosamine + 1,6-anhydrous-N-Acetylmuramate | cytosol | - | nagZ [PA3005] | -
rxn08136: 1,6-anhydrous-N-Acetylmuramate kinase | H2O + ATP + 1,6-anhydrous-N-Acetylmuramate → ADP + MurNAc 6-phosphate | cytosol | - | PA0666 | -
rxn08044: N-acetylmuramate 6-phosphate hydrolase | H2O + MurNAc 6-phosphate → D-Lactate + N-Acetyl-D-glucosamine 6-phosphate | cytosol | 4.2.1.126 | null | -
rxn08077: N-Acetyl-D-glucosamine(anhydrous)N-Acetylmuramyl-tetrapeptide L,D-carboxypeptidase | H2O + N-Acetyl-D-glucosamine(anhydrous)N-Acetylmuramyl-tetrapeptide → D-Alanine + N-Acetyl-D-glucosamine(anhydrous)N-Acetylmuramyl-tripeptide | cytosol | - | PA5198 | -
rxn08073: N-Acetyl-D-glucosamine(anhydrous)N-Acetylmuramyl-tripeptide amidase | H2O + N-Acetyl-D-glucosamine(anhydrous)N-Acetylmuramyl-tripeptide → L-alanine-D-glutamate-meso-2,6-diaminoheptanedioate + N-Acetyl-D-glucosamine(anhydrous)N-Acetylmuramic acid | cytosol | - | (ampDh3 [PA0807]) or (ampD [PA4522]) or (ampDh2 [PA5485]) | -
rxn08074: N-Acetyl-D-glucosamine(anhydrous)N-Acetylmuramyl-tripeptide beta -1,4-N-acetylglucosaminidase | H2O + N-Acetyl-D-glucosamine(anhydrous)N-Acetylmuramyl-tripeptide → N-Acetyl-D-glucosamine + 1,6-anhydrous-N-Acetylmuramyl-tripeptide | cytosol | - | PA5198 | -
rxn08123: anhydrous-N-Acetylmuramyl-tripeptide amidase | H2O + 1,6-anhydrous-N-Acetylmuramyl-tripeptide → L-alanine-D-glutamate-meso-2,6-diaminoheptanedioate + 1,6-anhydrous-N-Acetylmuramate | cytosol | - | (ampDh3 [PA0807]) or (ampD [PA4522]) or (ampDh2 [PA5485]) | -
rxn08078: N-Acetyl-D-glucosamine(anhydrous)N-Acetylmuramyl-tetrapeptide beta -1,4-N-acetylglucosaminidase | H2O + N-Acetyl-D-glucosamine(anhydrous)N-Acetylmuramyl-tetrapeptide → N-Acetyl-D-glucosamine + 1,6-anhydrous-N-Acetylmuramyl-tetrapeptide | cytosol | - | PA5198 | -
rxn08124: anhydrous-N-Acetylmuramyl-tetrapeptide amidase | H2O + 1,6-anhydrous-N-Acetylmuramyl-tetrapeptide → L-alanine-D-glutamate-meso-2,6-diaminoheptanedioate-D-alanine + 1,6-anhydrous-N-Acetylmuramate | cytosol | - | (ampDh3 [PA0807]) or (ampD [PA4522]) or (ampDh2 [PA5485]) | -
rxn08125: anhydrous-N-Acetylmuramyl-tetrapeptide L,D-carboxypeptidase | H2O + 1,6-anhydrous-N-Acetylmuramyl-tetrapeptide → D-Alanine + 1,6-anhydrous-N-Acetylmuramyl-tripeptide | cytosol | - | PA5198 | -
rxn99018: Undecaprenyl diphosphate phosphohydrolase (periplasm) | H2O + Bactoprenyl diphosphate → Phosphate + H+ + Undecaprenylphosphate | periplasm | - | (bacA [PA1959]) or (PA4011) | -
rxn03409: Undecaprenyl-diphospho-N-acetylmuramoyl-(N-acetylglucosamine)- | ATP + NH3 + Undecaprenyl-diphospho-N-acetylmuramoyl--N-acetylglucosamine-L-ala-D-glu-meso-2-6-diaminopimeloyl-D-ala-D-ala → ADP + Phosphate + H+ + Undecaprenyl-diphospho-N-acetylmuramoyl-(N-acetylglucosamine)-L-alanyl-D-glutaminyl-meso-2,6-diaminopimeloyl-D-alanyl-D-alanine | cytosol | 6.3.1.2 | glnA [PA5119] | -
rxn10199: Peptidoglycan subunit synthesis | Bactoprenyl diphosphate + Peptidoglycan polymer (n subunits) ⇌ Undecaprenyl-diphospho-N-acetylmuramoyl--N-acetylglucosamine-L-ala-D-glu-meso-2-6-diaminopimeloyl-D-ala-D-ala + Peptidoglycan polymer (n-1 subunits) | cytosol | - | PA0581 and plsX [PA2969] and plsB [PA3673] | -
rxn08958: murein polymerizing transglycosylase 2 (three linked units) | Undecaprenyl-diphospho-N-acetylmuramoyl--N-acetylglucosamine-L-ala-D-glu-meso-2-6-diaminopimeloyl-D-ala-D-ala [cytosol] + two linked disacharide pentapeptide murein units (uncrosslinked, middle of chain) [periplasm] → Bactoprenyl diphosphate [cytosol] + three linked disacharide pentapeptide murein units (uncrosslinked, middle of chain) [periplasm] | several | - | (PA0378 and PA4562 and mrcB [PA4700]) or (PA0378 and PA4562 and ponA [PA5045]) | -
rxn03901: Undecaprenyl-diphosphate phosphohydrolase (cytoplasm) | H2O + Bactoprenyl diphosphate → Phosphate + H+ + Undecaprenylphosphate | cytosol | 3.6.1.27 | (bacA [PA1959]) or (PA4011) | -
rxn08889: murein crosslinking transpeptidase 1A:(A2pm->D-ala) (periplasm) | three linked disacharide pentapeptide murein units (uncrosslinked, middle of chain) → 2 D-Alanine + three disacharide linked murein units (pentapeptide crosslinked tetrapeptide (A2pm->D-ala) tetrapeptide corsslinked tetrapeptide (A2pm->D-ala)) (middle of chain) | periplasm | - | (PA0378 and PA4562 and mrcB [PA4700]) or (PA0378 and PA4562 and ponA [PA5045]) | -
rxn08891: murein D,D-carboxypeptidase (murein5px4px4p) (periplasm) | H2O + three disacharide linked murein units (pentapeptide crosslinked tetrapeptide (A2pm->D-ala) tetrapeptide corsslinked tetrapeptide (A2pm->D-ala)) (middle of chain) → D-Alanine + three disacharide linked murein units (tetrapeptide crosslinked tetrapeptide (A2pm->D-ala) & tetrapeptide corsslinked tetrapeptide (A2pm->D-ala)) (middle of chain) | periplasm | 3.4.16.4 | (PA3047) or (dacC [PA3999]) | -
rxn08898: murein D,D-endopeptidase (murein4px4px4p) (periplasm) | H2O + three disacharide linked murein units (tetrapeptide crosslinked tetrapeptide (A2pm->D-ala) & tetrapeptide corsslinked tetrapeptide (A2pm->D-ala)) (middle of chain) → three disacharide linked murein units (tetrapeptide crosslinked tetrapeptide (A2pm->D-ala), one uncrosslinked tetrapaptide) (middle of chain) | periplasm | - | pbpG [PA0869] | -
rxn08940: murein lytic transglycosylase (murein4px4p4p) (periplasm) | three disacharide linked murein units (tetrapeptide crosslinked tetrapeptide (A2pm->D-ala), one uncrosslinked tetrapaptide) (middle of chain) → N-Acetyl-D-glucosamine(anhydrous)N-Acetylmuramyl-tetrapeptide + two disacharide linked murein units, tetrapeptide corsslinked tetrapeptide (A2pm->D-ala) (middle of chain) | periplasm | - | (PA1171) or (PA1222) or (PA3020) or (PA3764) or (PA3992) or (sltB1 [PA4001]) or (mltB1 [PA4444]) | -
rxn99781: N-Acetyl-D-glucosamine(anhydrous)N-Acetylmuramyl-tetrapeptide L,D-carboxypeptidase (periplasm) | H2O + N-Acetyl-D-glucosamine(anhydrous)N-Acetylmuramyl-tetrapeptide → D-Alanine + N-Acetyl-D-glucosamine(anhydrous)N-Acetylmuramyl-tripeptide | periplasm | - | null | -
rxn99784: N-Acetyl-D-glucosamine(anhydrous)N-Acetylmuramyl-tripeptide amidase (periplasm) | H2O + N-Acetyl-D-glucosamine(anhydrous)N-Acetylmuramyl-tripeptide → L-alanine-D-glutamate-meso-2,6-diaminoheptanedioate + N-Acetyl-D-glucosamine(anhydrous)N-Acetylmuramic acid | periplasm | - | (amiB [PA4947]) or (amiA [PA5538]) | -
rxn99783: N-Acetyl-D-glucosamine(anhydrous)N-Acetylmuramyl-tetrapeptide amidase (periplasm) | H2O + N-Acetyl-D-glucosamine(anhydrous)N-Acetylmuramyl-tetrapeptide → L-alanine-D-glutamate-meso-2,6-diaminoheptanedioate-D-alanine + N-Acetyl-D-glucosamine(anhydrous)N-Acetylmuramic acid | periplasm | - | (amiB [PA4947]) or (amiA [PA5538]) | -
rxn99788: Tetrapeptide L,D-carboxypeptidase (periplasm) | H2O + L-alanine-D-glutamate-meso-2,6-diaminoheptanedioate-D-alanine → D-Alanine + L-alanine-D-glutamate-meso-2,6-diaminoheptanedioate | periplasm | - | null | -
rxn08895: murein D,D-endopeptidase (murein4px4p) (periplasm) | H2O + two disacharide linked murein units, tetrapeptide corsslinked tetrapeptide (A2pm->D-ala) (middle of chain) → two linked disacharide tetrapeptide murein units (uncrosslinked, middle of chain) | periplasm | - | pbpG [PA0869] | -
rxn08937: murein lytic transglycosylase (murein4p4p) (periplasm) | two linked disacharide tetrapeptide murein units (uncrosslinked, middle of chain) → 2 N-Acetyl-D-glucosamine(anhydrous)N-Acetylmuramyl-tetrapeptide | periplasm | - | (PA1171) or (PA1222) or (PA3020) or (PA3764) or (PA3992) or (sltB1 [PA4001]) or (mltB1 [PA4444]) | -
rxn08927: murein L,D-carboxypeptidase (murein4p4p) (periplasm) | H2O + two linked disacharide tetrapeptide murein units (uncrosslinked, middle of chain) → D-Alanine + two linked disacharide tetrapeptide and tripeptide murein units (uncrosslinked, middle of chain) | periplasm | 3.4.17.13 | (PA3047) or (dacC [PA3999]) | -
rxn08829: Murein L,D-carboxypeptidase (murein4p3p) (periplasm) | H2O + two linked disacharide tetrapeptide and tripeptide murein units (uncrosslinked, middle of chain) → D-Alanine + two linked disacharide tripeptide murein units (uncrosslinked, middle of chain) | periplasm | - | null | -
rxn08939: murein lytic transglycosylase (murein3p3p) (periplasm) | two linked disacharide tripeptide murein units (uncrosslinked, middle of chain) → 2 N-Acetyl-D-glucosamine(anhydrous)N-Acetylmuramyl-tripeptide | periplasm | - | (PA1171) or (PA1222) or (PA3020) or (PA3764) or (PA3992) or (sltB1 [PA4001]) or (mltB1 [PA4444]) | -
rxn08938: murein lytic transglycosylase (murein4p3p) (periplasm) | two linked disacharide tetrapeptide and tripeptide murein units (uncrosslinked, middle of chain) → N-Acetyl-D-glucosamine(anhydrous)N-Acetylmuramyl-tripeptide + N-Acetyl-D-glucosamine(anhydrous)N-Acetylmuramyl-tetrapeptide | periplasm | - | (PA1171) or (PA1222) or (PA3020) or (PA3764) or (PA3992) or (sltB1 [PA4001]) or (mltB1 [PA4444]) | -
rxn13936: Peptidoglycan subunit synthesis | 2 Undecaprenyl-diphospho-N-acetylmuramoyl--N-acetylglucosamine-L-ala-D-glu-meso-2-6-diaminopimeloyl-D-ala-D-ala [cytosol] → 2 H+ [cytosol] + 2 Bactoprenyl diphosphate [cytosol] + two linked disacharide pentapeptide murein units (uncrosslinked, middle of chain) [periplasm] | several | - | (PA0378 and PA4562 and mrcB [PA4700]) or (PA0378 and PA4562 and ponA [PA5045]) | -
rxn08887: murein crosslinking transpeptidase 1A:(A2pm->D-ala) (periplasm) | two linked disacharide pentapeptide murein units (uncrosslinked, middle of chain) → D-Alanine + two disacharide linked murein units, pentapeptide crosslinked tetrapeptide (A2pm->D-ala) (middle of chain) | periplasm | - | (pbpC [PA2272]) or (pbpA [PA4003]) or (ftsI [PA4418]) or (mrcB [PA4700]) or (ponA [PA5045]) | -
rxn08826: Murein L,D-carboxypeptidase (murein5px4p) (periplasm) | H2O + two disacharide linked murein units, pentapeptide crosslinked tetrapeptide (A2pm->D-ala) (middle of chain) → D-Alanine + two disacharide linked murein units, tripeptide crosslinked tetrapeptide (A2pm->D-ala) (middle of chain) | periplasm | - | null | -
rxn08896: murein D,D-endopeptidase (murein3px4p) (periplasm) | H2O + two disacharide linked murein units, tripeptide crosslinked tetrapeptide (A2pm->D-ala) (middle of chain) → two linked disacharide tetrapeptide and tripeptide murein units (uncrosslinked, middle of chain) | periplasm | - | pbpG [PA0869] | -
rxn08890: murein D,D-carboxypeptidase (murein5px4p) (periplasm) | H2O + two disacharide linked murein units, pentapeptide crosslinked tetrapeptide (A2pm->D-ala) (middle of chain) → D-Alanine + two disacharide linked murein units, tetrapeptide corsslinked tetrapeptide (A2pm->D-ala) (middle of chain) | periplasm | 3.4.16.4 | (PA3047) or (dacC [PA3999]) | -
rxn08897: murein D,D-endopeptidase (murein5px4p) (periplasm) | H2O + two disacharide linked murein units, pentapeptide crosslinked tetrapeptide (A2pm->D-ala) (middle of chain) → two linked disacharide pentapeptide and tetrapeptide murein units (uncrosslinked, middle of chain) | periplasm | - | pbpG [PA0869] | -
rxn08893: murein D,D-carboxypeptidase (murein5p4p) (periplasm) | H2O + two linked disacharide pentapeptide and tetrapeptide murein units (uncrosslinked, middle of chain) → D-Alanine + two linked disacharide tetrapeptide murein units (uncrosslinked, middle of chain) | periplasm | 3.4.16.4 | (PA3047) or (dacC [PA3999]) | -
rxn08888: murein crosslinking transpeptidase 1B:(A2pm->A2pm) (periplasm) | two linked disacharide pentapeptide murein units (uncrosslinked, middle of chain) → Ala-Ala + two disacharide linked murein units, pentapeptide corsslinked tripeptide (A2pm->A2pm) (middle of chain) | periplasm | - | (mrcB [PA4700]) or (ponA [PA5045]) | -
rxn08932: murein L,D-endopeptidase (murein5px3p) (periplasm) | H2O + two disacharide linked murein units, pentapeptide corsslinked tripeptide (A2pm->A2pm) (middle of chain) → two linked disacharide pentapeptide and tripeptide murein units (uncrosslinked, middle of chain) | periplasm | - | null | -
rxn08894: murein D,D-carboxypeptidase (murein5p3p) (periplasm) | H2O + two linked disacharide pentapeptide and tripeptide murein units (uncrosslinked, middle of chain) → D-Alanine + two linked disacharide tetrapeptide and tripeptide murein units (uncrosslinked, middle of chain) | periplasm | 3.4.16.4 | (PA3047) or (dacC [PA3999]) | -
rxn08930: murein L,D-carboxypeptidase (murein5px3p) (periplasm) | H2O + two disacharide linked murein units, pentapeptide corsslinked tripeptide (A2pm->A2pm) (middle of chain) → Ala-Ala + two disacharide linked murein units, tripeptide crosslinked tripeptide (A2pm->A2pm) (middle of chain) | periplasm | 3.4.17.13 | null | -
rxn08931: murein L,D-endopeptidase (murein3px3p) (periplasm) | H2O + two disacharide linked murein units, tripeptide crosslinked tripeptide (A2pm->A2pm) (middle of chain) → two linked disacharide tripeptide murein units (uncrosslinked, middle of chain) | periplasm | - | null | -
rxn08928: murein L,D-carboxypeptidase (murein5p5p) (periplasm) | H2O + two linked disacharide pentapeptide murein units (uncrosslinked, middle of chain) → Ala-Ala + two linked disacharide pentapeptide and tripeptide murein units (uncrosslinked, middle of chain) | periplasm | 3.4.17.13 | (PA1171) or (PA1222) or (PA3020) or (PA3764) or (PA3992) or (sltB1 [PA4001]) or (mltB1 [PA4444]) | -
rxn08892: murein D,D-carboxypeptidase (murein5p5p) (periplasm) | H2O + two linked disacharide pentapeptide murein units (uncrosslinked, middle of chain) → D-Alanine + two linked disacharide pentapeptide and tetrapeptide murein units (uncrosslinked, middle of chain) | periplasm | 3.4.16.4 | (PA3047) or (dacC [PA3999]) | -